One subsystem of KEGGModel (opencobra/cobratoolbox), a genome-scale metabolic model of an organism or community that the file does not name: 35 reactions.
The model file names no subsystems; reactions are grouped by the subsystem or pathway that their identifiers have in BiGG, VMH, KEGG or MetaCyc, so a group may be only a fragment of its pathway.

1. rxn03578
   O2 + H+ + NADH + p-Cymene ⇌ H2O + NAD+ + p-Cumic alcohol  (cytosol)

2. p-Cumic alcohol:NAD+ oxidoreductase
   NAD+ + p-Cumic alcohol ⇌ H+ + NADH + Cuminaldehyde  (cytosol)

3. Aromatic aldehyde:NADP+ oxidoreductase (ATP-forming)
   H2O + NAD+ + Cuminaldehyde ⇌ H+ + NADH + p-Cumate  (cytosol)

4. rxn03561
   O2 + H+ + NADH + p-Cumate ⇌ NAD+ + cis-2,3-Dihydroxy-2,3-dihydro-p-cumate  (cytosol)

5. cis-2,3-dihydroxy-2,3-dihydro-p-cumate:NAD+ oxidoreductase
   NAD+ + cis-2,3-Dihydroxy-2,3-dihydro-p-cumate ⇌ H+ + NADH + 2,3-Dihydroxy-p-cumate  (cytosol)

6. rxn03562
   O2 + 2,3-Dihydroxy-p-cumate ⇌ 2-Hydroxy-3-carboxy-6-oxo-7-methylocta-2,4-dienoate  (cytosol)

7. 2-Hydroxy-3-carboxy-6-oxo-7-methylocta-2,4-dienoate carboxy-lyase
   2-Hydroxy-3-carboxy-6-oxo-7-methylocta-2,4-dienoate ⇌ CO2 + 2-Hydroxy-6-oxo-7-methylocta-2,4-dienoate  (cytosol)

8. 2-Hydroxy-6-oxo-7-methylocta-2,4-dienoate acylhydrolase
   H2O + 2-Hydroxy-6-oxo-7-methylocta-2,4-dienoate ⇌ 2-Oxopent-4-enoate + Isobutyrate  (cytosol)

9. 2-hydroxymuconic semi-aldehyde (m-xylene)
   ac + 2-Oxopent-4-enoate ⇌ H2O + 2-Hydroxy-6-oxo-hept-2,4-dienoate  (cytosol)

10. 3-Methylcatechol:oxygen 2,3-oxidoreductase(decyclizing)
   O2 + 3-Methylcatechol ⇌ 2-Hydroxy-6-oxo-hept-2,4-dienoate  (cytosol)

11. toluene monooxygenase (pWW0)
   O2 + H+ + NADH + p-Xylene ⇌ H2O + NAD+ + 4-Tolylcarbinol  (cytosol)

12. 4-Methylbenzyl alcohol:NAD+ oxidoreductase
   NAD+ + 4-Tolylcarbinol ⇌ H+ + NADH + p-Tolualdehyde  (cytosol)

13. p-Methylbenzaldehyde:NADP+ oxidoreductase
   H2O + NADP+ + p-Tolualdehyde ⇌ H+ + NADPH + Toluate  (cytosol)

14. benzoate 1,2-dioxygenase
   O2 + H+ + NADH + Toluate ⇌ NAD+ + 4-Methylcyclohexa-3,5-diene-1,2-cis-diol-1-carboxylic acid  (cytosol)

15. rxn03603
   O2 + H+ + NADPH + Toluate ⇌ NADP+ + 4-Methylcyclohexa-3,5-diene-1,2-cis-diol-1-carboxylic acid  (cytosol)

16. cis-1,2-Dihydroxy-4-methylcyclohexa-3,5-diene-1-carboxylate:NAD+
   NAD+ + 4-Methylcyclohexa-3,5-diene-1,2-cis-diol-1-carboxylic acid ⇌ CO2 + H+ + NADH + 4-Methylcatechol  (cytosol)

17. cis-1,2-Dihydroxy-4-methylcyclohexa-3,5-diene-1-carboxylate:NADP+
   NADP+ + 4-Methylcyclohexa-3,5-diene-1,2-cis-diol-1-carboxylic acid ⇌ CO2 + H+ + NADPH + 4-Methylcatechol  (cytosol)

18. 4-Methylcatechol:oxygen 2,3-oxidoreductase(decyclizing)
   O2 + 4-Methylcatechol ⇌ 2-Hydroxy-5-methyl-cis,cis-muconic semialdehyde  (cytosol)

19. 2-Hydroxymuconate semialdehyde
   H2O + NAD+ + 2-Hydroxy-5-methyl-cis,cis-muconic semialdehyde ⇌ H+ + NADH + 2-Hydroxy-5-methyl-cis,cis-muconate  (cytosol)

20. 2-Hydroxy-5-methyl-cis,cis-muconate 2-Oxo-5-methyl-cis-muconate
   2-Hydroxy-5-methyl-cis,cis-muconate ⇌ 2-Oxo-5-methyl-cis-muconate  (cytosol)

21. 2-Oxo-5-methyl-cis-muconate carboxy-lyase
   2-Oxo-5-methyl-cis-muconate ⇌ CO2 + 2-Hydroxy-cis-hex-2,4-dienoate  (cytosol)

22. 4-Hydroxy-2-oxohexanoate hydro-lyase
   H2O + 2-Hydroxy-cis-hex-2,4-dienoate ⇌ 4-Hydroxy-2-oxohexanoate  (cytosol)

23. 4-hydroxy-2-oxopentanoate aldolase(p-xylene)
   pyr + ppal ⇌ 4-Hydroxy-2-oxohexanoate  (cytosol)

24. 2-Hydroxy-5-methyl-cis,cis-muconic-semialdehyde formylhydrolase
   H2O + 2-Hydroxy-5-methyl-cis,cis-muconic semialdehyde ⇌ for + 2-Hydroxy-cis-hex-2,4-dienoate  (cytosol)

25. rxn03742
   O2 + H+ + NADH + o-Xylene ⇌ H2O + NAD+ + 2-Methylbenzyl alcohol  (cytosol)

26. rxn03650
   NAD+ + 2-Methylbenzyl alcohol ⇌ H+ + NADH + o-Tolualdehyde  (cytosol)

27. rxn03934
   H2O + NADP+ + o-Tolualdehyde ⇌ H+ + NADPH + o-Toluate  (cytosol)

28. rxn03728
   O2 + H+ + NADH + o-Toluate ⇌ NAD+ + 1,2-Dihydroxy-6-methylcyclohexa-3,5-dienecarboxylate  (cytosol)

29. 1,2-Dihydroxy-6-methylcyclohexa-3,5-dienecarboxylate:NAD+
   NAD+ + 1,2-Dihydroxy-6-methylcyclohexa-3,5-dienecarboxylate ⇌ CO2 + H+ + NADH + 3-Methylcatechol  (cytosol)

30. 1,6-dihydroxy-5-methylcyclohexa-2,4-dienecarboxylate:NAD+
   NAD+ + 1,2-Dihydroxy-3-methylcyclohexa-3,5-dienecarboxylate ⇌ CO2 + H+ + NADH + 3-Methylcatechol  (cytosol)

31. toluene monooxygenase (pWW0)
   O2 + H+ + NADH + m-Xylene ⇌ H2O + NAD+ + 3-methylbenzylalcohol  (cytosol)

32. Benzyl alcohol dehydrogenase
   NAD+ + 3-methylbenzylalcohol ⇌ H+ + NADH + m-Tolualdehyde  (cytosol)

33. rxn03935
   H2O + NADP+ + m-Tolualdehyde ⇌ H+ + NADPH + m-toluate  (cytosol)

34. benzoate 1,2-dioxygenase
   O2 + H+ + NADH + m-toluate ⇌ NAD+ + 1,2-Dihydroxy-3-methylcyclohexa-3,5-dienecarboxylate  (cytosol)

35. methylmalonate-semialdehyde dehydrogenase (propanol)
   NAD+ + ppal + CoA ⇌ H+ + NADH + Propanoyl-CoA  (cytosol)

Subsystem: Xylene degradation